Organism: Homo sapiens
Category: Metabolic

Summary
A triglyceride (TG, triacylglycerol, TAG, or triacylglyceride) is an ester derived from glycerol and three fatty acids. Triglycerides are the main constituents of body fat in humans and other animals, as well as vegetable fat. They are also present in the blood to enable the bidirectional transference of adipose fat and blood glucose from the liver, and are a major component of human skin oils. (Wikipedia) De novo biosynthesis of triglycerides is also known as the phosphatidic acid pathway, and it is mainly associated with the liver and adipose tissue. All membrane-localized enzymes are coloured dark green in the image. First, dihydroxyacetone phosphate (or glycerone phosphate) from glycolysis is used by the cytosolic enzyme glycerol-3-phosphate dehydrogenase [NAD(+)] to synthesize sn-glycerol 3-phosphate. Second, the mitochondrial outer membrane enzyme glycerol-3-phosphate acyltransferase esterifies an acyl-group to the sn-1 position of sn-glycerol 3-phosphate to form 1-acyl-sn-glycerol 3-phosphate (lysophosphatidic acid or LPA). The next three steps are localized to the endoplasmic reticulum membrane. The enzyme 1-acyl-sn-glycerol-3-phosphate acyltransferase converts LPA into phosphatidic acid (1,2-diacyl-sn-glycerol 3-phosphate) by esterifying an acyl-group to the sn-2 position of the glycerol backbone. Next, magnesium-dependent phosphatidate phosphatase catalyzes the conversion of phosphatidic acid into diacylglycerol. Last, the enzyme diacylglycerol O-acyltransferase synthesizes triacylglycerol from diacylglycerol and a fatty acyl-CoA.

Reactions and transport
1. NADH + Dihydroxyacetone phosphate + Hydrogen Ion => NAD + Glycerol 3-phosphate; catalyst: Glycerol-3-phosphate dehydrogenase [NAD(+)], cytoplasmic (GPD1)
2. Anteisoheneicosanoyl-CoA + Glycerol 3-phosphate => Coenzyme A + LPA(a-21:0/0:0); catalyst: Glycerol-3-phosphate acyltransferase 1, mitochondrial (GPAM)
3. LPA(a-21:0/0:0) + Tetradecanoyl-CoA => Coenzyme A + PA(a-21:0/14:0); catalyst: 1-acyl-sn-glycerol-3-phosphate acyltransferase alpha (AGPAT1)
4. Water + PA(a-21:0/14:0) => DG(a-21:0/14:0/0:0) + Phosphate; catalyst: Phosphatidate phosphatase LPIN1 (LPIN1)
5. DG(a-21:0/14:0/0:0) + Heptadecanoyl-CoA => Coenzyme A + TG(a-21:0/14:0/17:0); catalyst: Diacylglycerol O-acyltransferase 1 (DGAT1)

Linked pathways
Glycolysis via Dihydroxyacetone phosphate

Proteins
Glycerol-3-phosphate acyltransferase 1, mitochondrial (GPAM, Q9HCL2); Glycerol-3-phosphate dehydrogenase [NAD(+)], cytoplasmic (GPD1, P21695); 1-acyl-sn-glycerol-3-phosphate acyltransferase alpha (AGPAT1, Q99943); Diacylglycerol O-acyltransferase 1 (DGAT1, O75907); Phosphatidate phosphatase LPIN1 (LPIN1, Q14693)

Metabolites
Anteisoheneicosanoyl-CoA; Coenzyme A; DG(a-21:0/14:0/0:0); Dihydroxyacetone phosphate; Glycerol 3-phosphate; Heptadecanoyl-CoA; Hydrogen Ion; LPA(a-21:0/0:0); NAD; NADH; PA(a-21:0/14:0); Phosphate; TG(a-21:0/14:0/17:0); Tetradecanoyl-CoA; Water

References
PMID 18238778, PMID 21873652, PMID 16214399, PMID 8944226, PMID 24549054, PMID 7772607, PMID 14702039, PMID 17974005

Pathway: De Novo Triacylglycerol Biosynthesis TG(a-21:0/14:0/17:0) (SMP0037958, PW038862)